Pathway: Nitrogen metabolism - Streptococcus suis SC84 (serotype 2)
KEGG pathway sss00910
Organism: Streptococcus suis SC84 (serotype 2) (Prokaryotes > Bacteria > Bacilli > Streptococcus)
Derived from the reference map by orthology, which does not show that the pathway is active here.
Class: Metabolism > Energy metabolism

## Reactions
Carbamoyl phosphate => Carbamate. ATP + Carbamate <=> ADP + Carbamoyl phosphate (R01395, EC 2.7.2.2). Catalysed by carbamate kinase: arcC (SSUSC84_0558).
Ammonia => L-Glutamine. ATP + L-Glutamate + Ammonia <=> ADP + Orthophosphate + L-Glutamine (R00253, EC 6.3.1.2). Catalysed by glutamine synthetase: glnA (SSUSC84_0150).
L-Glutamate <=> Ammonia. L-Glutamate + NADP+ + H2O <=> 2-Oxoglutarate + Ammonia + NADPH + H+ (R00248, EC 1.4.1.4). Catalysed by glutamate dehydrogenase (NADP+): gdh (SSUSC84_0223).
CO2 => HCO3-. HCO3- + H+ <=> CO2 + H2O (R10092, EC 4.2.1.1). Catalysed by carbonic anhydrase: SSUSC84_1842.
